One subsystem of Model Exported from COBRA Toolbox (emilpaulitz/PCM), a genome-scale metabolic model of an organism or community that the file does not name: 6 reactions and 2 genes.

1. pyridoxine:NADP+ 4-oxidoreductase, EC 1.1.1.65
   NADP+ + Pyridoxine <-> NADPH + H+, proton + Pyridoxal  (chloroplast)
   Genes: At5g53580
   Note: Imported from aragem model, gpr from Uniprot

2. pyridoxamine-5'-phosphate:oxygen oxidoreductase (deaminating), EC 1.4.3.5
   H2O, water + O2, oxygen + H+, proton + Pyridoxamine phosphate -> Ammonia + Hydrogen peroxide + Pyridoxal phosphate  (chloroplast)
   Genes: At5g49970
   Note: Imported from aragem model, gpr from Uniprot

3. ATP:pyridoxal 5'-phosphotransferase, EC 2.7.1.35
   Adenosine 5-triphosphate + H+, proton + Pyridoxal -> Adenosine 5-diphosphate + Pyridoxal phosphate  (chloroplast)
   Note: Imported from aragem model, gpr from Uniprot

4. ATP:pyridoxine 5'-phosphotransferase, EC 2.7.1.35
   Adenosine 5-triphosphate + H+, proton + Pyridoxine -> Adenosine 5-diphosphate + Pyridoxine phosphate  (chloroplast)
   Note: Imported from aragem model, gpr from Uniprot

5. pyridoxine 5'-phosphate:oxygen oxidoreductase, EC 1.4.3.5
   O2, oxygen + Pyridoxine phosphate -> Hydrogen peroxide + Pyridoxal phosphate  (chloroplast)
   Genes: At5g49970
   Note: Imported from aragem model, gpr from Uniprot

6. ATP:pyridoxal 5'-phosphotransferase, EC 2.7.1.35
   Adenosine 5-triphosphate + H+, proton + Pyridoxamine -> Adenosine 5-diphosphate + Pyridoxamine phosphate  (chloroplast)
   Note: Imported from aragem model, gpr from Uniprot

Genes: At5g49970, At5g53580

Subsystem: MetaCyc:pyridoxal 5'-phosphate salvage I